Flavonoid, isoflavonoid, and polyphenol metabolism in Campylobacter jejuni subsp jejuni LMG 9217
Subsystem of AGORA2 Campylobacter jejuni subsp jejuni LMG 9217, a genome-scale metabolic model of Campylobacter jejuni subsp jejuni LMG 9217, version 2.01. It holds 13 reactions and 7 genes.

1. Gamma-Coniceine reductase (GCNCNR)
   gamma-Coniceine + NADPH <-> Coniine + NADP+  (cytosol)
   Genes: WP_002887730.1

2. hydroxycinnamoyl-CoA:anthocyanidin 3,5-diglucoside 5-O-glucoside-6-O-hydroxycinnamoyltransferase (HCCOAHCLT)
   Caffeoyl-CoA + Pelargonidin 3,5-di-beta-D-glucoside <-> CoA + H+ + Pelargonidin 3-glucoside 5-caffeoylglucoside  (cytosol)
   Genes: CJE140_RS02685

3. hydroxycinnamoyl-CoA:anthocyanidin 3,5-diglucoside 5-O-glucoside-6-O-hydroxycinnamoyltransferase (HCCOAHCMLT)
   Caffeoyl-CoA + Delphinidin 3,5-diglucoside <-> CoA + Delphinidin 3-glucoside 5-caffoyl-glucoside + H+  (cytosol)
   Genes: CJE140_RS02685

4. hydroxycinnamoyl-CoA:anthocyanidin 3,5-diglucoside 5-O-glucoside-6-O-hydroxycinnamoyltransferase (HCCOAHCT)
   4-coumaroyl-CoA(4-) + Pelargonidin 3,5-di-beta-D-glucoside <-> Pelargonidin 3-O-beta-D-glucoside 5-O-(6-coumaroyl-beta-D-glucoside) + CoA  (cytosol)
   Genes: CJE140_RS02685

5. hydroxycinnamoyl-CoA:anthocyanidin 3,5-diglucoside 5-O-glucoside-6-O-hydroxycinnamoyltransferase (HCLCOAHCT)
   4-coumaroyl-CoA(4-) + Delphinidin 3,5-diglucoside <-> Delphinidin 3-O-beta-D-glucoside 5-O-(6-coumaroyl-beta-D-glucoside) + CoA  (cytosol)
   Genes: CJE140_RS02685

6. hydroxycinnamoyl-CoA:anthocyanidin 3,5-diglucoside 5-O-glucoside-6-O-hydroxycinnamoyltransferase (HCMLCOAHCLT)
   Caffeoyl-CoA + Cyanin <-> Cyanidin 3-glucoside 5-caffeoylglucoside + CoA + H+  (cytosol)
   Genes: CJE140_RS02685

7. hydroxycinnamoyl-CoA:anthocyanidin 3,5-diglucoside 5-O-glucoside-6-O-hydroxycinnamoyltransferase (HCMLCOAHCT)
   4-coumaroyl-CoA(4-) + Cyanin <-> Cyanidin 3-O-beta-D-glucoside 5-O-(6-coumaroyl-beta-D-glucoside) + CoA  (cytosol)
   Genes: CJE140_RS02685

8. Malonyl-CoA:anthranilate N-malonyltransferase (MCOAMT)
   anthranilate + Malonyl-CoA <-> CoA + N-Malonylanthranilate  (cytosol)
   Genes: WP_002868830.1 or CJE140_RS03090

9. (R)-mandelate:NAD+ 2-oxidoreductase (MNDLTOR)
   NAD+ + (R)-Mandelate <-> Benzoylformate + H+ + NADH  (cytosol)
   Genes: CJE140_RS04370 or WP_002859182.1

10. (R)-(+)-Citronellal:NAD+ Oxidoreductase (RCTRNLOR)
   H2O + NAD+ + (R)-(+)-Citronellal <-> Citronellate + 2 H+ + NADH  (cytosol)
   Genes: CJE140_RS04370 or WP_002859182.1

11. (S)-(-)-Citronellal:NAD+ Oxidoreductase (SCTRNLOR)
   H2O + NAD+ + (S)-3,7-Dimethyloct-6-enal <-> Citronellate + 2 H+ + NADH  (cytosol)
   Genes: WP_002859182.1 or CJE140_RS04370

12. violaxanthin-neoxanthin isomerase (epoxide-opening) (VXNTHNNI)
   Violaxanthin <-> Neoxanthin  (cytosol)
   Genes: WP_002852934.1

13. violaxanthin-neoxanthin isomerase (epoxide-opening) (VXTHNNXI)
   9-cis-Neoxanthin <-> 9-cis-Violaxanthin  (cytosol)
   Genes: WP_002852934.1

Genes: WP_002887730.1, CJE140_RS02685, WP_002868830.1, CJE140_RS03090, CJE140_RS04370, WP_002859182.1, WP_002852934.1